Cardiolipin Biosynthesis CL(i-12:0/i-13:0/16:0/20:0) (SMP0472894)

Organism: Mus musculus
Category: Metabolite Pathway / Metabolic

Reactions among these elements:
1. Dihydroxyacetone phosphate + NADH => Glycerol 3-phosphate + NAD; catalysed by Glycerol-3-phosphate dehydrogenase [NAD(+)], cytoplasmic (Gpd1)
2. Isododecanoyl-CoA + Glycerol 3-phosphate => Coenzyme A + LysoPA(i-12:0/0:0); catalysed by Glycerol-3-phosphate acyltransferase
3. LysoPA(i-12:0/0:0) + Isotridecanoyl-CoA => PA(i-12:0/i-13:0) + Coenzyme A; catalysed by 1-Acyl-sn-glycerol-3-phosphate acyltransferase epsilon
4. Cytidine triphosphate + PA(i-12:0/i-13:0) => Pyrophosphate + CDP-DG(i-12:0/i-13:0); catalysed by Phosphatidate cytidylyltransferase 2
5. CDP-DG(i-12:0/i-13:0) + Glycerol 3-phosphate => PGP(i-12:0/i-13:0) + Cytidine monophosphate; catalysed by CDP-diacylglycerol--glycerol-3-phosphate 3-phosphatidyltransferase, mitochondrial

Proteins:
Glycerol-3-phosphate dehydrogenase [NAD(+)], cytoplasmic (Gpd1, P13707); Glycerol-3-phosphate dehydrogenase [NAD(+)], cytoplasmic (Gpd1, Q5DTS5); 1-Acyl-sn-glycerol-3-phosphate acyltransferase epsilon (Agpat5, Q9D1E8); 1-acyl-sn-glycerol-3-phosphate acyltransferase epsilon (Agpat5, Q8CGN6); Phosphatidate cytidylyltransferase 2 (Cds2, Q99L43); Phosphatidate cytidylyltransferase 2 (Cds2, Q6NSU1); CDP-diacylglycerol--glycerol-3-phosphate 3-phosphatidyltransferase, mitochondrial (Pgs1, Q8BHF7); CDP-diacylglycerol--glycerol-3-phosphate 3-phosphatidyltransferase, mitochondrial (Pgs1, Q8R4R7); Phosphatidylglycerophosphatase and protein-tyrosine phosphatase 1 (Ptpmt1, Q66GT5); Phosphatidylglycerophosphatase and protein-tyrosine phosphatase 1 (Ptpmt1, Q9D622); Glycerol-3-phosphate acyltransferase; Cardiolipin synthase

Genes in the diagram:
Gpam, Crls1

Metabolites:
CDP-DG(16:0/20:0); CDP-DG(i-12:0/i-13:0); Coenzyme A; Cytidine monophosphate; Cytidine triphosphate; Dihydroxyacetone phosphate; Glycerol 3-phosphate; Hydrogen Ion; Isododecanoyl-CoA; Isotridecanoyl-CoA; LysoPA(i-12:0/0:0); NAD; NADH; PA(i-12:0/i-13:0); PG(16:0/16:0); PGP(i-12:0/i-13:0); Phosphate; Pyrophosphate; Water

Summary:
Cardiolipin (CL) is an important component of the inner mitochondrial membrane where it constitutes about 20% of the total lipid composition. It is essential for the optimal function of numerous enzymes that are involved in mitochondrial energy metabolism (Wikipedia). Cardiolipin biosynthesis occurs mainly in the mitochondria, but there also exists an alternative synthesis route for CDP-diacylglycerol that takes place in the endoplasmic reticulum. This second route may supplement this pathway. All membrane-localized enzymes are coloured dark green in the image. First, dihydroxyacetone phosphate (or glycerone phosphate) from glycolysis is used by the cytosolic enzyme glycerol-3-phosphate dehydrogenase [NAD(+)] to synthesize sn-glycerol 3-phosphate. Second, the mitochondrial outer membrane enzyme glycerol-3-phosphate acyltransferase esterifies an acyl-group to the sn-1 position of sn-glycerol 3-phosphate to form 1-acyl-sn-glycerol 3-phosphate (lysophosphatidic acid or LPA). Third, the enzyme 1-acyl-sn-glycerol-3-phosphate acyltransferase converts LPA into phosphatidic acid (PA or 1,2-diacyl-sn-glycerol 3-phosphate) by esterifying an acyl-group to the sn-2 position of the glycerol backbone. PA is then transferred to the inner mitochondrial membrane to continue cardiolipin synthesis. Fourth, magnesium-dependent phosphatidate cytidylyltransferase catalyzes the conversion of PA into CDP-diacylglycerol. Fifth, CDP-diacylglycerol--glycerol-3-phosphate 3-phosphatidyltransferase synthesizes phosphatidylglycerophosphate (PGP). Sixth, phosphatidylglycerophosphatase and protein-tyrosine phosphatase dephosphorylates PGP to form phosphatidylglycerol (PG). Last, cardiolipin synthase catalyzes the synthesis of cardiolipin by transferring a phosphatidyl group from a second CDP-diacylglycerol to PG. It requires a divalent metal cation cofactor.

References:
PMID 3027100, PMID 3755721, PMID 3015943, PMID 1721057, PMID 16682971, PMID 16141072